D-Glutamine and D-glutamate metabolism in Clostridium acetobutylicum ATCC 824
Subsystem of KBase model GCF_000008765.1, a genome-scale metabolic model of Clostridium acetobutylicum ATCC 824. It holds 3 reactions and 3 genes.
The model file names no subsystems; reactions are grouped by the subsystem or pathway that their identifiers have in BiGG, VMH, KEGG or MetaCyc, so a group may be only a fragment of its pathway.

- ATP + L-Alanine + UDP-MurNAc -> ADP + Phosphate + H+ + UDP-N-acetylmuramoyl-L-alanine in the cytosol. UDP-N-acetylmuramate:L-alanine ligase (ADP-forming) (EC 6.3.2.8), encoded by CA_C3225.
- ATP + D-Glutamate + UDP-N-acetylmuramoyl-L-alanine -> ADP + Phosphate + H+ + UDP-N-acetylmuramoyl-L-alanyl-D-glutamate in the cytosol. UDP-N-acetylmuramoyl-L-alanine:D-glutamate ligase(ADP-forming) (EC 6.3.2.9), encoded by CA_C3194.
- L-Glutamate <-> D-Glutamate in the cytosol. glutamate racemase (EC 5.1.1.3), encoded by CA_C3250.

Genes: CA_C3225, CA_C3194, CA_C3250